Carbon fixation pathways in prokaryotes in Arcanobacterium haemolyticum (strain ATCC 9345 / DSM 20595 / NBRC 15585 / NCTC 8452 / 11018)
Subsystem of Path2Models BMID000000141523, a genome-scale metabolic model of Arcanobacterium haemolyticum (strain ATCC 9345 / DSM 20595 / NBRC 15585 / NCTC 8452 / 11018). It holds 21 reactions and 29 genes.
The model assigns no subsystems; reactions are grouped by the KEGG pathway of their KEGG reaction, so a group may be only a fragment of its pathway. Arrows are two-way because the pipeline did not curate directions.

1. Succinate:CoA ligase (ADP-forming), EC 6.2.1.4, 6.2.1.5
   ADP + phosphate + succinyl-CoA(5-) ⇌ CoA + succinate(2-) + ATP  (intracellular)
   Genes: Arch_1295 or Arch_1296

2. Succinate:(acceptor) oxidoreductase, EC 1.3.5.1, 1.3.99.1
   H(+) + succinate(2-) + FAD ⇌ H(+) + FADH2 + fumarate(2-)  (intracellular)
   Genes: Arch_1330 or Arch_1331 or Arch_1332

3. (S)-malate hydro-lyase (fumarate-forming), EC 4.2.1.2
   H2O + fumarate(2-) ⇌ (S)-malate  (intracellular)
   Genes: Arch_1319 or MetaCyc_GI54_1362_MONOMER

4. (S)-malate:NAD+ oxidoreductase, EC 1.1.1.299, 1.1.1.37, 1.1.1.38
   H(+) + NADH(2-) + oxaloacetate ⇌ NAD(+) + (S)-malate  (intracellular)
   Genes: Arch_1287 or MetaCyc_GI54_1500_MONOMER

5. succinyl-CoA:malate CoA-transferase, EC 2.8.3.-
   succinyl-CoA(5-) + (S)-malate ⇌ (S)-malyl-CoA + succinate(2-)  (intracellular)
   Genes: Arch_1295 or Arch_1296

6. 5-methyltetrahydrofolate:NAD+ oxidoreductase, EC 1.5.1.20
   H(+) + NADH(2-) + (6R)-5,10-methylenetetrahydrofolate ⇌ 5-methyltetrahydrofolate(2-) + NAD(+)  (intracellular)

7. isocitrate hydro-lyase (cis-aconitate-forming), EC 4.2.1.3
   H2O + cis-aconitate(3-) ⇌ isocitrate(3-)  (intracellular)
   Genes: Arch_0796

8. Isocitrate:NADP+ oxidoreductase (decarboxylating), EC 1.1.1.42
   CO(2) + 2-oxoglutarate + NADPH ⇌ NADP(+) + isocitrate(3-)  (intracellular)
   Genes: Arch_1451

9. 3-oxopropanoate:NADP+ oxidoreductase (CoA-malonylating), EC 1.2.1.-, 1.2.1.18, 1.2.1.75
   H(+) + malonyl-CoA(5-) + NADPH ⇌ CoA + 3-oxopropanoate + NADP(+)  (intracellular)
   Genes: Arch_0049

10. 5,10-methylenetetrahydrofolate:NADP+ oxidoreductase, EC 1.5.1.5
   (6R)-5,10-methylenetetrahydrofolate + NADP(+) ⇌ (6R)-5,10-methenyltetrahydrofolate + NADPH  (intracellular)
   Genes: Arch_1275 or MetaCyc_GI54_1318_MONOMER

11. 5,10-Methenyltetrahydrofolate 5-hydrolase (decyclizing), EC 3.5.4.9, 6.3.4.3
   H2O + (6R)-5,10-methenyltetrahydrofolate ⇌ H(+) + 10-formyltetrahydrofolate(2-)  (intracellular)
   Genes: Arch_1275 or MetaCyc_GI54_1318_MONOMER

12. Formate:tetrahydrofolate ligase (ADP-forming), EC 3.5.4.9, 6.3.4.3
   ATP + formate + (6S)-5,6,7,8-tetrahydrofolate ⇌ 10-formyltetrahydrofolate(2-) + ADP + phosphate  (intracellular)
   Genes: MetaCyc_GI54_1318_MONOMER

13. citrate hydro-lyase (cis-aconitate-forming), EC 4.2.1.3, 4.2.1.4
   H2O + cis-aconitate(3-) ⇌ citrate  (intracellular)
   Genes: Arch_0796 or MetaCyc_GI54_821_MONOMER

14. acetyl-CoA:oxaloacetate C-acetyltransferase [(pro-S)-carboxymethyl-forming, ADP-phosphorylating], EC 2.3.3.8, 4.1.3.6
   CoA + citrate + ATP ⇌ acetyl-CoA(4-) + oxaloacetate + ADP + phosphate  (intracellular)
   Genes: Arch_1433

15. acetyl-CoA:phosphate acetyltransferase, EC 2.3.1.8
   CoA + acetyl phosphate(2-) ⇌ acetyl-CoA(4-) + phosphate  (intracellular)
   Genes: Arch_1315 or MetaCyc_GI54_1358_MONOMER

16. pyruvate:ferredoxin 2-oxidoreductase (CoA-acetylating), EC 1.2.7.-, 1.2.7.1
   H(+) + CO(2) + reduced ferredoxin + acetyl-CoA(4-) ⇌ CoA + oxidized ferredoxin + pyruvate  (intracellular)
   Genes: Arch_0430 or Arch_0718 or Arch_0736

17. 2-oxoglutarate:ferredoxin oxidoreductase (decarboxylating), EC 1.2.7.3
   2 H(+) + CO(2) + 2 reduced ferredoxin + succinyl-CoA(5-) ⇌ CoA + 2 oxidized ferredoxin + 2-oxoglutarate  (intracellular)
   Genes: Arch_0346 or Arch_0735 or Arch_0736

18. ATP:pyruvate,phosphate phosphotransferase, EC 2.7.9.1
   pyruvate + ATP + phosphate ⇌ H(+) + diphosphate(3-) + AMP + phosphoenolpyruvate  (intracellular)
   Genes: Arch_0240 or MetaCyc_GI54_249_MONOMER

19. phosphate:oxaloacetate carboxy-lyase (adding phosphate;phosphoenolpyruvate-forming), EC 4.1.1.31
   H(+) + oxaloacetate + phosphate ⇌ CO(2) + H2O + phosphoenolpyruvate  (intracellular)
   Genes: Arch_0200

20. ATP:pyruvate,water phosphotransferase, EC 2.7.9.2
   H2O + pyruvate + ATP ⇌ 2 H(+) + AMP + phosphoenolpyruvate + phosphate  (intracellular)
   Genes: Arch_0899

21. ATP:acetate phosphotransferase, EC 2.7.2.1, 2.7.2.15
   acetyl phosphate(2-) + ADP ⇌ acetate + ATP  (intracellular)
   Genes: Arch_1316 or MetaCyc_GI54_1359_MONOMER